One subsystem of Gut microbiome atlas model msp_0785, a genome-scale metabolic model of Collinsella tanakaei (metagenomic species pangenome msp_0785): 8 reactions.
The model file names no subsystems; reactions are grouped by the subsystem or pathway that their identifiers have in BiGG, VMH, KEGG or MetaCyc, so a group may be only a fragment of its pathway.

1. Taurocholate amidohydrolase, EC 3.5.1.24
   H2O + Taurocholate <-> Taurine + Cholate  (cytosol)

2. chenodeoxycholoyltaurine amidohydrolase, EC 3.5.1.24, 3.5.1.74
   H2O + Taurochenodeoxycholate <-> Taurine + Chenodiol  (cytosol)

3. Glycochenodeoxycholate amidohydrolase, EC 3.5.1.24
   H2O + Glycochenodeoxycholate <-> Glycine + Chenodiol  (cytosol)

4. Glycocholate amidohydrolase, EC 3.5.1.24
   H2O + Glycocholate <-> Glycine + Cholate  (cytosol)

5. rxn03286, EC 4.2.1.-
   H2O + 3alpha,7alpha-Dihydroxy-5beta-cholest-24-enoyl-CoA <-> 3alpha,7alpha,24-Trihydroxy-5beta-cholestanoyl-CoA  (cytosol)

6. rxn03287, EC 1.1.1.-
   NADH + H+ + 3alpha,7alpha-Dihydroxy-5beta-24-oxocholestanoyl-CoA -> NAD + 3alpha,7alpha,24-Trihydroxy-5beta-cholestanoyl-CoA  (cytosol)

7. rxn03289, EC 1.1.1.-
   NADH + H+ + 3alpha,7alpha,12alpha-Trihydroxy-5beta-24-oxocholestanoyl-CoA -> NAD + 3alpha,7alpha,12alpha,24-Tetrahydroxy-5beta-cholestanoyl-CoA  (cytosol)

8. (24R,25R)-3alpha,7alpha,12alpha,24-tetrahydroxy-5beta-cholestanoyl-, EC 4.2.1.107, 4.2.1.-
   3alpha,7alpha,12alpha,24-Tetrahydroxy-5beta-cholestanoyl-CoA <-> H2O + 3alpha,7alpha,12alpha-Trihydroxy-5beta-cholest-24-enoyl-CoA  (cytosol)

Subsystem: Primary bile acid biosynthesis